One subsystem of Path2Models BMID000000141886, a genome-scale metabolic model of Streptosporangium roseum (strain ATCC 12428 / DSM 43021 / JCM 3005 / NI 9100): 17 reactions and 13 genes.
The model assigns no subsystems; reactions are grouped by the KEGG pathway of their KEGG reaction, so a group may be only a fragment of its pathway. Arrows are two-way because the pipeline did not curate directions.

1. 4-carboxymethylenebut-2-en-4-olide lactonohydrolase, EC 3.1.1.45
   H2O + trans-dienelactone <-> H(+) + maleylacetate  (intracellular)
   Genes: Sros_3058 or Sros_9126 or MetaCyc_GI0V_3081_MONOMER or MetaCyc_GI0V_3345_MONOMER or MetaCyc_GI0V_4977_MONOMER or MetaCyc_GI0V_9209_MONOMER

2. 4-Carboxymethylenebut-2-en-4-olide lactonohydrolase, EC 3.1.1.45
   H2O + 4-carboxylatomethylenebut-2-en-4-olide <-> H(+) + maleylacetate  (intracellular)
   Genes: Sros_3058 or Sros_9126 or MetaCyc_GI0V_3081_MONOMER or MetaCyc_GI0V_3345_MONOMER or MetaCyc_GI0V_4977_MONOMER or MetaCyc_GI0V_9209_MONOMER

3. 4-carboxymethylenebut-2-en-4-olide lactonohydrolase, EC 3.1.1.45
   H2O + 2,5-dichloro-trans-dienelactone <-> H(+) + 2,5-dichloro-4-oxohex-2-enedioate(2-)  (intracellular)
   Genes: Sros_3058 or Sros_9126

4. beta-hexachlorocyclohexane halidohydrolase, EC 3.8.1.5
   H2O + beta-hexachlorocyclohexane <-> H(+) + Cl(-) + beta-2,3,4,5,6-Pentachlorocyclohexanol  (intracellular)
   Genes: Sros_7423 or Sros_7956

5. beta-2,3,4,5,6-Pentachlorocyclohexanol halidohydrolase, EC 3.8.1.5
   H2O + beta-2,3,4,5,6-Pentachlorocyclohexanol <-> H(+) + Cl(-) + beta-2,3,5,6-Tetrachloro-1,4-cyclohexanediol  (intracellular)
   Genes: Sros_7423 or Sros_7956

6. 1,3,4,6-tetrachloro-1,4-cyclohexadiene chlorohydrolase, EC 3.8.1.5
   H2O + (3R,6R)-1,3,4,6-tetrachlorocyclohexa-1,4-diene <-> H(+) + 2,4,5-trichlorocyclohexa-2,5-dien-1-ol + Cl(-)  (intracellular)
   Genes: Sros_7423 or Sros_7956 or MetaCyc_GI0V_5129_MONOMER or MetaCyc_GI0V_8017_MONOMER

7. R05370, EC 3.8.1.5
   H2O + 2,4,5-trichlorocyclohexa-2,5-dien-1-ol <-> H(+) + Cl(-) + 2,5-dichloro-2,5-cyclohexadiene-1,4-diol  (intracellular)
   Genes: Sros_7423 or Sros_7956 or MetaCyc_GI0V_5129_MONOMER or MetaCyc_GI0V_8017_MONOMER

8. Chloroacetic acid halidohydrolase, EC 3.8.1.10, 3.8.1.2, 3.8.1.3, 3.8.1.9
   H(+) + glycolate + Cl(-) <-> chloroacetate + H2O  (intracellular)
   Genes: Sros_5417

9. R05446, EC 1.14.13.-
   H2O + Cl(-) + 5-chlorohydroxyquinol + 2 NAD(+) <-> H(+) + 2 NADH(2-) + 2,5-dichloro-p-quinol + dioxygen  (intracellular)
   Genes: Sros_1897

10. benzene,NADH:oxygene 1,2-oxidoreductase, EC 1.14.12.3
   H(+) + NADH(2-) + benzene + dioxygen <-> cis-1,2-dihydrobenzene-1,2-diol + NAD(+)  (intracellular)
   Genes: Sros_1897 or Sros_5985

11. R04258, EC 1.13.11.1
   2 H(+) + 3-chloro-cis,cis-muconate(2-) <-> 4-chlorocatechol + dioxygen  (intracellular)

12. R05484
   2 H(+) + Cl(-) + 2,5-dichlorophenol <-> 2,4,5-trichlorocyclohexa-2,5-dien-1-ol  (intracellular)

13. R05483
   H(+) + 1,2,4-trichlorobenzene + Cl(-) <-> (3R,6R)-1,3,4,6-tetrachlorocyclohexa-1,4-diene  (intracellular)

14. R05511, EC 3.1.1.45
   H2O + cis-2-chloro-4-carboxylatomethylenebut-2-en-1,4-olide <-> H(+) + 2-chloromaleylacetate  (intracellular)
   Genes: Sros_3058 or Sros_9126

15. Protoanemonin lactonohydrolase, EC 3.1.1.45
   H2O + protoanemonin <-> H(+) + cis-Acetylacrylate  (intracellular)
   Genes: Sros_3058 or Sros_9126

16. 2,3,5-trichlorodienelactone lactonohydrolase, EC 3.1.1.45
   H2O + 2,3,5-Trichlorodienelactone <-> H(+) + 2,3,5-trichloromaleylacetic acid  (intracellular)
   Genes: Sros_3058 or Sros_9126

17. 2-Chloro-2,5-dihydro-5-oxofuran-2-acetate lyase (decyclizing), EC 5.5.1.7
   H(+) + 3-chloro-cis,cis-muconate(2-) <-> (2-chloro-5-oxo-2,5-dihydro-2-furyl)acetate  (intracellular)

Genes: Sros_3058, Sros_9126, MetaCyc_GI0V_3081_MONOMER, MetaCyc_GI0V_3345_MONOMER, MetaCyc_GI0V_4977_MONOMER, MetaCyc_GI0V_9209_MONOMER, Sros_7423, Sros_7956, MetaCyc_GI0V_5129_MONOMER, MetaCyc_GI0V_8017_MONOMER, Sros_5417, Sros_1897, Sros_5985

Subsystem: Chlorocyclohexane and chlorobenzene degradation